One subsystem of CS_bin_19_pep (JianfengLiu1/Biohydrogen_GEMs_iMeta), a genome-scale metabolic model of an organism or community that the file does not name: 7 reactions and 3 genes.
The model file names no subsystems; reactions are grouped by the subsystem or pathway that their identifiers have in BiGG, VMH, KEGG or MetaCyc, so a group may be only a fragment of its pathway.

reaction | equation | compartment | EC | gene rule | PMID
Butyrate kinase | ATP + Butyrate (n-C4:0) <=> ADP + Butanoyl phosphate | cytosol | 2.7.2.7 | CS_bin_19_GM000397 | -
Phosphate butyryltransferase | Butanoyl-CoA + Phosphate <=> Butanoyl phosphate + CoA | cytosol | 2.3.1.19 | CS_bin_19_GM000396 | -
HCO3 equilibration reaction | CO2 + H2O <=> H+ + Bicarbonate | cytosol | 4.2.1.1 | none (spontaneous) | -
Acetoin dehydrogenase | R Acetoin + NAD+ => Diacetyl + H+ + NADH | cytosol | 1.1.1.303 | - | -
ACTD_1 | Diacetyl + NADH + H+ => R Acetoin + NAD+ | cytosol | - | CS_bin_19_GM000807 | -
ARSR | R Acetoin <=> S-acetoin | cytosol | - | - | -
SAOR | Diacetyl + NADH + H+ => S-acetoin + NAD+ | cytosol | - | CS_bin_19_GM000807 | -

Subsystem: Butanoate metabolism